Carbohydrates and related molecules in an organism or community that the file does not name
Subsystem of Sphingobium_AP49_pacbio.gbk_genome_proteins_newids (pranjan77/syncom_tests), a genome-scale metabolic model of an organism or community that the file does not name. It holds 9 reactions and 3 genes.
The model file names no subsystems; reactions are grouped by the subsystem or pathway that their identifiers have in BiGG, VMH, KEGG or MetaCyc, so a group may be only a fragment of its pathway.

1. Alpha amylase, EC 3.2.1.1
   Starch → Dextrin  (extracellular space)

2. Arabinose reductase, EC 1.1.1.2, 1.1.1.21
   L-Arabinose + H+ + NADPH ⇌ L Arabinitol + NADP+  (cytosol)
   Genes: Sphingobium_AP49_pacbio_PROKKA_03114

3. Beta glucosidase  cellobiose, EC 3.2.1.21, 3.2.1.74
   Cellobiose + H2O → 2 D-Glucose  (extracellular space)
   Genes: Sphingobium_AP49_pacbio_PROKKA_02106

4. Beta glucosidase  methyl alpha D glucoside, EC 3.2.1.21
   H2O + Alpha Methyl D glucoside → D-Glucose + Methanol  (extracellular space)

5. Beta glucosidase, EC 3.2.1.21
   H2O + Beta Methylglucoside → D-Glucose + Methanol  (extracellular space)

6. Galactarate dehydratase, EC 4.2.1.42
   D Galactarate → 5 Dehydro 4 deoxy D glucarate + H2O  (cytosol)

7. 5 dehydro 4 deoxyglucarate aldolase, EC 4.1.2.20
   5 Dehydro 4 deoxy D glucarate → 2 Hydroxy 3 oxopropanoate + Pyruvate  (cytosol)

8. 2 hydroxy 3 oxopropionate reductase  NAD, EC 1.1.1.60
   (R)-Glycerate + NAD+ ⇌ 2 Hydroxy 3 oxopropanoate + H+ + NADH  (cytosol)

9. Alpha N arabinofuranosidase
   Alpha L Arabinan + 3 H2O → 3 L-Arabinose  (extracellular space)
   Genes: Sphingobium_AP49_pacbio_PROKKA_03727